UDP-glucuronosyltransferase 1-1 (gene UGT1A1, UniProt P22309, HMDBP00483, locus 2q37); also called Bilirubin-specific UDPGT isozyme 1, UDP-glucuronosyltransferase 1-A, UDP-glucuronosyltransferase 1A1, UDPGT 1-1, UGT-1A, UGT1*1, UGT1-01, UGT1.1, UGT1A, hUG-BR1 (part 14 of 26)

Organism: Homo sapiens

Reactions
3-hydroxy-2-(4-hydroxy-3-methoxyphenyl)-5-sulfino-3,4-dihydro-2H-1-benzopyran-7-olate = 4-{7-[(6-carboxy-3,4,5-trihydroxyoxan-2-yl)oxy]-3-hydroxy-5-sulfino-3,4-dihydro-2H-1-benzopyran-2-yl}-2-methoxybenzen-1-olate (predicted data)
2-methoxy-4-(3,6,7-trihydroxy-5-sulfino-3,4-dihydro-2H-1-benzopyran-2-yl)benzen-1-olate = 4-{7-[(6-carboxy-3,4,5-trihydroxyoxan-2-yl)oxy]-3,6-dihydroxy-5-sulfino-3,4-dihydro-2H-1-benzopyran-2-yl}-2-methoxybenzen-1-olate (predicted data)
2-(3,4-dihydroxyphenyl)-3-hydroxy-5-sulfino-3,4-dihydro-2H-1-benzopyran-7-olate = 4-{7-[(6-carboxy-3,4,5-trihydroxyoxan-2-yl)oxy]-3-hydroxy-5-sulfino-3,4-dihydro-2H-1-benzopyran-2-yl}-2-hydroxybenzen-1-olate (predicted data)
2-(3,4-dihydroxyphenyl)-3-hydroxy-5-sulfino-3,4-dihydro-2H-1-benzopyran-7-olate = 2-{3-[(6-carboxy-3,4,5-trihydroxyoxan-2-yl)oxy]-4-hydroxyphenyl}-3-hydroxy-5-sulfino-3,4-dihydro-2H-1-benzopyran-7-olate (predicted data)
2-(3,4-dihydroxy-5-methoxyphenyl)-3-hydroxy-5-sulfino-3,4-dihydro-2H-1-benzopyran-7-olate = 2-{3-[(6-carboxy-3,4,5-trihydroxyoxan-2-yl)oxy]-4-hydroxy-5-methoxyphenyl}-3-hydroxy-5-sulfino-3,4-dihydro-2H-1-benzopyran-7-olate (predicted data)
2-(3,4-dihydroxy-5-methoxyphenyl)-3-hydroxy-5-sulfino-3,4-dihydro-2H-1-benzopyran-7-olate = 5-{7-[(6-carboxy-3,4,5-trihydroxyoxan-2-yl)oxy]-3-hydroxy-5-sulfino-3,4-dihydro-2H-1-benzopyran-2-yl}-2-hydroxy-3-methoxybenzen-1-olate (predicted data)
3-hydroxy-2-(3-methoxyphenyl)-5-sulfino-3,4-dihydro-2H-1-benzopyran-7-olate = 3,4,5-trihydroxy-6-{[3-hydroxy-2-(3-methoxyphenyl)-5-sulfino-3,4-dihydro-2H-1-benzopyran-7-yl]oxy}oxane-2-carboxylate (predicted data)
3,6-dihydroxy-2-(3-methoxyphenyl)-5-sulfino-3,4-dihydro-2H-1-benzopyran-7-olate = 7-[(6-carboxy-3,4,5-trihydroxyoxan-2-yl)oxy]-3-hydroxy-2-(3-methoxyphenyl)-5-sulfino-3,4-dihydro-2H-1-benzopyran-6-olate (predicted data)
3-(3,7-dihydroxy-5-sulfino-3,4-dihydro-2H-1-benzopyran-2-yl)benzen-1-olate = 3-{7-[(6-carboxy-3,4,5-trihydroxyoxan-2-yl)oxy]-3-hydroxy-5-sulfino-3,4-dihydro-2H-1-benzopyran-2-yl}benzen-1-olate (predicted data)
3-(3,7-dihydroxy-5-sulfino-3,4-dihydro-2H-1-benzopyran-2-yl)benzen-1-olate = 2-{3-[(6-carboxy-3,4,5-trihydroxyoxan-2-yl)oxy]phenyl}-3-hydroxy-5-sulfino-3,4-dihydro-2H-1-benzopyran-7-olate (predicted data)
3-(3,7-dihydroxy-5-sulfino-3,4-dihydro-2H-1-benzopyran-2-yl)-5-methoxybenzen-1-olate = 2-{3-[(6-carboxy-3,4,5-trihydroxyoxan-2-yl)oxy]-5-methoxyphenyl}-3-hydroxy-5-sulfino-3,4-dihydro-2H-1-benzopyran-7-olate (predicted data)
3-(3,7-dihydroxy-5-sulfino-3,4-dihydro-2H-1-benzopyran-2-yl)-5-methoxybenzen-1-olate = 3-{7-[(6-carboxy-3,4,5-trihydroxyoxan-2-yl)oxy]-3-hydroxy-5-sulfino-3,4-dihydro-2H-1-benzopyran-2-yl}-5-methoxybenzen-1-olate (predicted data)
2-[3-hydroxy-4-(methoxymethyl)phenyl]-3,4-dihydro-2H-1-benzopyran-3,5,7-triol = 6-({3,5-dihydroxy-2-[3-hydroxy-4-(methoxymethyl)phenyl]-3,4-dihydro-2H-1-benzopyran-7-yl}oxy)-3,4,5-trihydroxyoxane-2-carboxylic acid (predicted data)
2-[3-hydroxy-4-(methoxymethyl)phenyl]-3,4-dihydro-2H-1-benzopyran-3,5,7-triol = 3,4,5-trihydroxy-6-[2-(methoxymethyl)-5-(3,5,7-trihydroxy-3,4-dihydro-2H-1-benzopyran-2-yl)phenoxy]oxane-2-carboxylic acid (predicted data)
2-[2,5-dihydroxy-4-(methoxymethyl)phenyl]-3,4-dihydro-2H-1-benzopyran-3,5,7-triol = 3,4,5-trihydroxy-6-[4-hydroxy-5-(methoxymethyl)-2-(3,5,7-trihydroxy-3,4-dihydro-2H-1-benzopyran-2-yl)phenoxy]oxane-2-carboxylic acid (predicted data)
2-[2,5-dihydroxy-4-(methoxymethyl)phenyl]-3,4-dihydro-2H-1-benzopyran-3,5,7-triol = 6-({2-[2,5-dihydroxy-4-(methoxymethyl)phenyl]-3,5-dihydroxy-3,4-dihydro-2H-1-benzopyran-7-yl}oxy)-3,4,5-trihydroxyoxane-2-carboxylic acid (predicted data)
2-[2,5-dihydroxy-4-(methoxymethyl)phenyl]-3,4-dihydro-2H-1-benzopyran-3,5,7-triol = 3,4,5-trihydroxy-6-[4-hydroxy-2-(methoxymethyl)-5-(3,5,7-trihydroxy-3,4-dihydro-2H-1-benzopyran-2-yl)phenoxy]oxane-2-carboxylic acid (predicted data)
2-[3-hydroxy-4-(methoxymethyl)phenyl]-3,4-dihydro-2H-1-benzopyran-3,5,6,7-tetrol = 3,4,5-trihydroxy-6-({3,5,6-trihydroxy-2-[3-hydroxy-4-(methoxymethyl)phenyl]-3,4-dihydro-2H-1-benzopyran-7-yl}oxy)oxane-2-carboxylic acid (predicted data)
2-[3-hydroxy-4-(methoxymethyl)phenyl]-3,4-dihydro-2H-1-benzopyran-3,5,6,7-tetrol = 3,4,5-trihydroxy-6-[2-(methoxymethyl)-5-(3,5,6,7-tetrahydroxy-3,4-dihydro-2H-1-benzopyran-2-yl)phenoxy]oxane-2-carboxylic acid (predicted data)
2-[2,3-dihydroxy-4-(methoxymethyl)phenyl]-3,4-dihydro-2H-1-benzopyran-3,5,7-triol = 3,4,5-trihydroxy-6-[2-hydroxy-3-(methoxymethyl)-6-(3,5,7-trihydroxy-3,4-dihydro-2H-1-benzopyran-2-yl)phenoxy]oxane-2-carboxylic acid (predicted data)
2-[2,3-dihydroxy-4-(methoxymethyl)phenyl]-3,4-dihydro-2H-1-benzopyran-3,5,7-triol = 6-({2-[2,3-dihydroxy-4-(methoxymethyl)phenyl]-3,5-dihydroxy-3,4-dihydro-2H-1-benzopyran-7-yl}oxy)-3,4,5-trihydroxyoxane-2-carboxylic acid (predicted data)
2-[2,3-dihydroxy-4-(methoxymethyl)phenyl]-3,4-dihydro-2H-1-benzopyran-3,5,7-triol = 3,4,5-trihydroxy-6-[2-hydroxy-6-(methoxymethyl)-3-(3,5,7-trihydroxy-3,4-dihydro-2H-1-benzopyran-2-yl)phenoxy]oxane-2-carboxylic acid (predicted data)
2-(4-ethyl-3-hydroxyphenyl)-3,4-dihydro-2H-1-benzopyran-3,5,7-triol = 6-{[2-(4-ethyl-3-hydroxyphenyl)-3,5-dihydroxy-3,4-dihydro-2H-1-benzopyran-7-yl]oxy}-3,4,5-trihydroxyoxane-2-carboxylic acid (predicted data)
2-(4-ethyl-3-hydroxyphenyl)-3,4-dihydro-2H-1-benzopyran-3,5,7-triol = 6-[2-ethyl-5-(3,5,7-trihydroxy-3,4-dihydro-2H-1-benzopyran-2-yl)phenoxy]-3,4,5-trihydroxyoxane-2-carboxylic acid (predicted data)
3-hydroxy-2-(3-hydroxy-4-methoxyphenyl)-5-sulfino-3,4-dihydro-2H-1-benzopyran-7-olate = 5-{7-[(6-carboxy-3,4,5-trihydroxyoxan-2-yl)oxy]-3-hydroxy-5-sulfino-3,4-dihydro-2H-1-benzopyran-2-yl}-2-methoxybenzen-1-olate (predicted data)
3-hydroxy-2-(3-hydroxy-4-methoxyphenyl)-5-sulfino-3,4-dihydro-2H-1-benzopyran-7-olate = 2-{3-[(6-carboxy-3,4,5-trihydroxyoxan-2-yl)oxy]-4-methoxyphenyl}-3-hydroxy-5-sulfino-3,4-dihydro-2H-1-benzopyran-7-olate (predicted data)
2-methoxy-5-(3,6,7-trihydroxy-5-sulfino-3,4-dihydro-2H-1-benzopyran-2-yl)benzen-1-olate = 5-{7-[(6-carboxy-3,4,5-trihydroxyoxan-2-yl)oxy]-3,6-dihydroxy-5-sulfino-3,4-dihydro-2H-1-benzopyran-2-yl}-2-methoxybenzen-1-olate (predicted data)
2-methoxy-5-(3,6,7-trihydroxy-5-sulfino-3,4-dihydro-2H-1-benzopyran-2-yl)benzen-1-olate = 2-{3-[(6-carboxy-3,4,5-trihydroxyoxan-2-yl)oxy]-4-methoxyphenyl}-3,6-dihydroxy-5-sulfino-3,4-dihydro-2H-1-benzopyran-7-olate (predicted data)
2-(2,3-dihydroxy-4-methoxyphenyl)-3-hydroxy-5-sulfino-3,4-dihydro-2H-1-benzopyran-7-olate = 2-{2-[(6-carboxy-3,4,5-trihydroxyoxan-2-yl)oxy]-3-hydroxy-4-methoxyphenyl}-3-hydroxy-5-sulfino-3,4-dihydro-2H-1-benzopyran-7-olate (predicted data)
2-(2,3-dihydroxy-4-methoxyphenyl)-3-hydroxy-5-sulfino-3,4-dihydro-2H-1-benzopyran-7-olate = 6-{7-[(6-carboxy-3,4,5-trihydroxyoxan-2-yl)oxy]-3-hydroxy-5-sulfino-3,4-dihydro-2H-1-benzopyran-2-yl}-2-hydroxy-3-methoxybenzen-1-olate (predicted data)
2-(2,3-dihydroxy-4-methoxyphenyl)-3-hydroxy-5-sulfino-3,4-dihydro-2H-1-benzopyran-7-olate = 2-{3-[(6-carboxy-3,4,5-trihydroxyoxan-2-yl)oxy]-2-hydroxy-4-methoxyphenyl}-3-hydroxy-5-sulfino-3,4-dihydro-2H-1-benzopyran-7-olate (predicted data)
2-(2,5-dihydroxy-4-methoxyphenyl)-3-hydroxy-5-sulfino-3,4-dihydro-2H-1-benzopyran-7-olate = 2-{2-[(6-carboxy-3,4,5-trihydroxyoxan-2-yl)oxy]-5-hydroxy-4-methoxyphenyl}-3-hydroxy-5-sulfino-3,4-dihydro-2H-1-benzopyran-7-olate (predicted data)
2-(2,5-dihydroxy-4-methoxyphenyl)-3-hydroxy-5-sulfino-3,4-dihydro-2H-1-benzopyran-7-olate = 2-{7-[(6-carboxy-3,4,5-trihydroxyoxan-2-yl)oxy]-3-hydroxy-5-sulfino-3,4-dihydro-2H-1-benzopyran-2-yl}-4-hydroxy-5-methoxybenzen-1-olate (predicted data)
2-(2,5-dihydroxy-4-methoxyphenyl)-3-hydroxy-5-sulfino-3,4-dihydro-2H-1-benzopyran-7-olate = 2-{5-[(6-carboxy-3,4,5-trihydroxyoxan-2-yl)oxy]-2-hydroxy-4-methoxyphenyl}-3-hydroxy-5-sulfino-3,4-dihydro-2H-1-benzopyran-7-olate (predicted data)
3-hydroxy-2-(3-hydroxy-4-methoxyphenyl)-7-sulfino-3,4-dihydro-2H-1-benzopyran-5-olate = 2-{3-[(6-carboxy-3,4,5-trihydroxyoxan-2-yl)oxy]-4-methoxyphenyl}-3-hydroxy-7-sulfino-3,4-dihydro-2H-1-benzopyran-5-olate (predicted data)
2-methoxy-5-(3,5,6-trihydroxy-7-sulfino-3,4-dihydro-2H-1-benzopyran-2-yl)benzen-1-olate = 2-{3-[(6-carboxy-3,4,5-trihydroxyoxan-2-yl)oxy]-4-methoxyphenyl}-3,6-dihydroxy-7-sulfino-3,4-dihydro-2H-1-benzopyran-5-olate (predicted data)
2-(2,5-dihydroxy-4-methoxyphenyl)-3-hydroxy-7-sulfino-3,4-dihydro-2H-1-benzopyran-5-olate = 2-{2-[(6-carboxy-3,4,5-trihydroxyoxan-2-yl)oxy]-5-hydroxy-4-methoxyphenyl}-3-hydroxy-7-sulfino-3,4-dihydro-2H-1-benzopyran-5-olate (predicted data)
2-(2,5-dihydroxy-4-methoxyphenyl)-3-hydroxy-7-sulfino-3,4-dihydro-2H-1-benzopyran-5-olate = 2-{5-[(6-carboxy-3,4,5-trihydroxyoxan-2-yl)oxy]-2-hydroxy-4-methoxyphenyl}-3-hydroxy-7-sulfino-3,4-dihydro-2H-1-benzopyran-5-olate (predicted data)
4-(3,5-dihydroxy-7-sulfino-3,4-dihydro-2H-1-benzopyran-2-yl)-2-hydroxybenzen-1-olate = 2-[(6-carboxy-3,4,5-trihydroxyoxan-2-yl)oxy]-4-(3,5-dihydroxy-7-sulfino-3,4-dihydro-2H-1-benzopyran-2-yl)benzen-1-olate (predicted data)
2-(2,3-dihydroxy-4-methoxyphenyl)-3-hydroxy-7-sulfino-3,4-dihydro-2H-1-benzopyran-5-olate = 2-{2-[(6-carboxy-3,4,5-trihydroxyoxan-2-yl)oxy]-3-hydroxy-4-methoxyphenyl}-3-hydroxy-7-sulfino-3,4-dihydro-2H-1-benzopyran-5-olate (predicted data)
2-(2,3-dihydroxy-4-methoxyphenyl)-3-hydroxy-7-sulfino-3,4-dihydro-2H-1-benzopyran-5-olate = 2-{3-[(6-carboxy-3,4,5-trihydroxyoxan-2-yl)oxy]-2-hydroxy-4-methoxyphenyl}-3-hydroxy-7-sulfino-3,4-dihydro-2H-1-benzopyran-5-olate (predicted data)
3-(3,5-dihydroxy-7-sulfino-3,4-dihydro-2H-1-benzopyran-2-yl)benzen-1-olate = 2-{3-[(6-carboxy-3,4,5-trihydroxyoxan-2-yl)oxy]phenyl}-3-hydroxy-7-sulfino-3,4-dihydro-2H-1-benzopyran-5-olate (predicted data)
2-{[5,7-dihydroxy-2-(3-hydroxyphenyl)-5H-chromen-3-yl]oxy}oxane-3,4,5-triol = 6-(3-{5,7-dihydroxy-3-[(3,4,5-trihydroxyoxan-2-yl)oxy]-5H-chromen-2-yl}phenoxy)-3,4,5-trihydroxyoxane-2-carboxylic acid (predicted data)
2-{[5,7-dihydroxy-2-(3-hydroxyphenyl)-5H-chromen-3-yl]oxy}oxane-3,4,5-triol = 3,4,5-trihydroxy-6-{[5-hydroxy-2-(3-hydroxyphenyl)-3-[(3,4,5-trihydroxyoxan-2-yl)oxy]-5H-chromen-7-yl]oxy}oxane-2-carboxylic acid (predicted data)
2-{[5,7-dihydroxy-2-(3-hydroxyphenyl)-5H-chromen-3-yl]oxy}oxane-3,4,5-triol = 3,4,5-trihydroxy-6-{[7-hydroxy-2-(3-hydroxyphenyl)-3-[(3,4,5-trihydroxyoxan-2-yl)oxy]-8aH-chromen-5-yl]oxy}oxane-2-carboxylic acid (predicted data)
2-(3,4-dihydroxyphenyl)-3,5,7-trihydroxy-5H-chromen-5-yl = 3,4,5-trihydroxy-6-[2-hydroxy-4-(3,5,7-trihydroxy-5H-chromen-2-yl)phenoxy]oxane-2-carboxylic acid (predicted data)
2-(3,4-dihydroxyphenyl)-3,5,7-trihydroxy-5H-chromen-5-yl = 3,4,5-trihydroxy-6-[2-hydroxy-5-(3,5,7-trihydroxy-5H-chromen-2-yl)phenoxy]oxane-2-carboxylic acid (predicted data)
2-(3,4-dihydroxyphenyl)-3,5,7-trihydroxy-5H-chromen-5-yl = 6-{[2-(3,4-dihydroxyphenyl)-3,5-dihydroxy-5H-chromen-7-yl]oxy}-3,4,5-trihydroxyoxane-2-carboxylic acid (predicted data)
2-(3,4-dihydroxyphenyl)-3,5,7-trihydroxy-5H-chromen-5-yl = 6-{[2-(3,4-dihydroxyphenyl)-3,7-dihydroxy-8aH-chromen-5-yl]oxy}-3,4,5-trihydroxyoxane-2-carboxylic acid (predicted data)
3,5,7-trihydroxy-2-(3-hydroxyphenyl)-5H-chromen-5-yl = 3,4,5-trihydroxy-6-[3-(3,5,7-trihydroxy-5H-chromen-2-yl)phenoxy]oxane-2-carboxylic acid (predicted data)
3,5,7-trihydroxy-2-(3-hydroxyphenyl)-5H-chromen-5-yl = 6-{[3,5-dihydroxy-2-(3-hydroxyphenyl)-5H-chromen-7-yl]oxy}-3,4,5-trihydroxyoxane-2-carboxylic acid (predicted data)
3,5,7-trihydroxy-2-(3-hydroxyphenyl)-5H-chromen-5-yl = 6-{[3,7-dihydroxy-2-(3-hydroxyphenyl)-8aH-chromen-5-yl]oxy}-3,4,5-trihydroxyoxane-2-carboxylic acid (predicted data)
naringenin-7-O-glucuronide = 6-({5-[(6-carboxy-3,4,5-trihydroxyoxan-2-yl)oxy]-2-(4-hydroxyphenyl)-4-oxo-3,4-dihydro-2H-1-benzopyran-7-yl}oxy)-3,4,5-trihydroxyoxane-2-carboxylic acid (predicted data)
3,5,7-trihydroxy-2-(4-hydroxy-3-methoxyphenyl)-5H-chromen-5-yl = 6-{[3,7-dihydroxy-2-(4-hydroxy-3-methoxyphenyl)-8aH-chromen-5-yl]oxy}-3,4,5-trihydroxyoxane-2-carboxylic acid (predicted data)
3,5,7-trihydroxy-2-(4-hydroxy-3-methoxyphenyl)-5H-chromen-5-yl = 6-{[3,5-dihydroxy-2-(4-hydroxy-3-methoxyphenyl)-5H-chromen-7-yl]oxy}-3,4,5-trihydroxyoxane-2-carboxylic acid (predicted data)
3,5,7-trihydroxy-2-(4-hydroxy-3-methoxyphenyl)-5H-chromen-5-yl = 3,4,5-trihydroxy-6-[2-methoxy-4-(3,5,7-trihydroxy-5H-chromen-2-yl)phenoxy]oxane-2-carboxylic acid (predicted data)
3,5,6,7-tetrahydroxy-2-(4-hydroxy-3-methoxyphenyl)-8aH-chromen-8a-yl = 3,4,5-trihydroxy-6-{[3,5,7-trihydroxy-2-(4-hydroxy-3-methoxyphenyl)-8aH-chromen-6-yl]oxy}oxane-2-carboxylic acid (predicted data)
3,5,6,7-tetrahydroxy-2-(4-hydroxy-3-methoxyphenyl)-8aH-chromen-8a-yl = 3,4,5-trihydroxy-6-{[3,6,7-trihydroxy-2-(4-hydroxy-3-methoxyphenyl)-8aH-chromen-5-yl]oxy}oxane-2-carboxylic acid (predicted data)
3,5,6,7-tetrahydroxy-2-(4-hydroxy-3-methoxyphenyl)-8aH-chromen-8a-yl = 3,4,5-trihydroxy-6-{[3,5,6-trihydroxy-2-(4-hydroxy-3-methoxyphenyl)-5H-chromen-7-yl]oxy}oxane-2-carboxylic acid (predicted data)
3,5,6,7-tetrahydroxy-2-(4-hydroxy-3-methoxyphenyl)-8aH-chromen-8a-yl = 3,4,5-trihydroxy-6-[2-methoxy-4-(3,5,6,7-tetrahydroxy-8aH-chromen-2-yl)phenoxy]oxane-2-carboxylic acid (predicted data)
2-(2,4-dihydroxy-3-methoxyphenyl)-3,5,7-trihydroxy-5H-chromen-5-yl = 3,4,5-trihydroxy-6-{[3-hydroxy-2-methoxy-6-(3,5,7-trihydroxy-2H-chromen-2-ylidene)cyclohexa-2,4-dien-1-ylidene]oxy}oxane-2-carboxylic acid (predicted data)
2-(2,4-dihydroxy-3-methoxyphenyl)-3,5,7-trihydroxy-5H-chromen-5-yl = 6-{[2-(2,4-dihydroxy-3-methoxyphenyl)-3,7-dihydroxy-8aH-chromen-5-yl]oxy}-3,4,5-trihydroxyoxane-2-carboxylic acid (predicted data)
2-(2,4-dihydroxy-3-methoxyphenyl)-3,5,7-trihydroxy-5H-chromen-5-yl = 6-{[2-(2,4-dihydroxy-3-methoxyphenyl)-3,5-dihydroxy-5H-chromen-7-yl]oxy}-3,4,5-trihydroxyoxane-2-carboxylic acid (predicted data)
2-(2,4-dihydroxy-3-methoxyphenyl)-3,5,7-trihydroxy-5H-chromen-5-yl = 3,4,5-trihydroxy-6-[3-hydroxy-2-methoxy-4-(3,5,7-trihydroxy-5H-chromen-2-yl)phenoxy]oxane-2-carboxylic acid (predicted data)
2-(2,4-dihydroxy-5-methoxyphenyl)-3,5,7-trihydroxy-5H-chromen-5-yl = 3,4,5-trihydroxy-6-[5-hydroxy-4-methoxy-2-(3,5,7-trihydroxy-5H-chromen-2-yl)phenoxy]oxane-2-carboxylic acid (predicted data)
2-(2,4-dihydroxy-5-methoxyphenyl)-3,5,7-trihydroxy-5H-chromen-5-yl = 6-{[2-(2,4-dihydroxy-5-methoxyphenyl)-3,7-dihydroxy-8aH-chromen-5-yl]oxy}-3,4,5-trihydroxyoxane-2-carboxylic acid (predicted data)
2-(2,4-dihydroxy-5-methoxyphenyl)-3,5,7-trihydroxy-5H-chromen-5-yl = 6-{[2-(2,4-dihydroxy-5-methoxyphenyl)-3,5-dihydroxy-5H-chromen-7-yl]oxy}-3,4,5-trihydroxyoxane-2-carboxylic acid (predicted data)
2-(2,4-dihydroxy-5-methoxyphenyl)-3,5,7-trihydroxy-5H-chromen-5-yl = 3,4,5-trihydroxy-6-[5-hydroxy-2-methoxy-4-(3,5,7-trihydroxy-5H-chromen-2-yl)phenoxy]oxane-2-carboxylic acid (predicted data)
2-(3,4-dihydroxy-5-methoxyphenyl)-3,5,7-trihydroxy-5H-chromen-5-yl = 3,4,5-trihydroxy-6-[2-hydroxy-3-methoxy-5-(3,5,7-trihydroxy-5H-chromen-2-yl)phenoxy]oxane-2-carboxylic acid (predicted data)
2-(3,4-dihydroxy-5-methoxyphenyl)-3,5,7-trihydroxy-5H-chromen-5-yl = 6-{[2-(3,4-dihydroxy-5-methoxyphenyl)-3,7-dihydroxy-8aH-chromen-5-yl]oxy}-3,4,5-trihydroxyoxane-2-carboxylic acid (predicted data)
2-(3,4-dihydroxy-5-methoxyphenyl)-3,5,7-trihydroxy-5H-chromen-5-yl = 6-{[2-(3,4-dihydroxy-5-methoxyphenyl)-3,5-dihydroxy-5H-chromen-7-yl]oxy}-3,4,5-trihydroxyoxane-2-carboxylic acid (predicted data)
2-(3,4-dihydroxy-5-methoxyphenyl)-3,5,7-trihydroxy-5H-chromen-5-yl = 3,4,5-trihydroxy-6-[2-hydroxy-6-methoxy-4-(3,5,7-trihydroxy-5H-chromen-2-yl)phenoxy]oxane-2-carboxylic acid (predicted data)
3,5,7-trihydroxy-2-(3-methoxyphenyl)-5H-chromen-5-yl = 6-{[3,7-dihydroxy-2-(3-methoxyphenyl)-8aH-chromen-5-yl]oxy}-3,4,5-trihydroxyoxane-2-carboxylic acid (predicted data)
3,5,7-trihydroxy-2-(3-methoxyphenyl)-5H-chromen-5-yl = 6-{[3,5-dihydroxy-2-(3-methoxyphenyl)-5H-chromen-7-yl]oxy}-3,4,5-trihydroxyoxane-2-carboxylic acid (predicted data)
3,5,6,7-tetrahydroxy-2-(3-methoxyphenyl)-8aH-chromen-8a-yl = 3,4,5-trihydroxy-6-{[3,5,7-trihydroxy-2-(3-methoxyphenyl)-8aH-chromen-6-yl]oxy}oxane-2-carboxylic acid (predicted data)
3,5,6,7-tetrahydroxy-2-(3-methoxyphenyl)-8aH-chromen-8a-yl = 3,4,5-trihydroxy-6-{[3,6,7-trihydroxy-2-(3-methoxyphenyl)-8aH-chromen-5-yl]oxy}oxane-2-carboxylic acid (predicted data)
3,5,6,7-tetrahydroxy-2-(3-methoxyphenyl)-8aH-chromen-8a-yl = 3,4,5-trihydroxy-6-{[3,5,6-trihydroxy-2-(3-methoxyphenyl)-5H-chromen-7-yl]oxy}oxane-2-carboxylic acid (predicted data)
3,5,7-trihydroxy-2-(3-hydroxy-5-methoxyphenyl)-5H-chromen-5-yl = 3,4,5-trihydroxy-6-[3-methoxy-5-(3,5,7-trihydroxy-5H-chromen-2-yl)phenoxy]oxane-2-carboxylic acid (predicted data)
3,5,7-trihydroxy-2-(3-hydroxy-5-methoxyphenyl)-5H-chromen-5-yl = 6-{[3,7-dihydroxy-2-(3-hydroxy-5-methoxyphenyl)-8aH-chromen-5-yl]oxy}-3,4,5-trihydroxyoxane-2-carboxylic acid (predicted data)
3,5,7-trihydroxy-2-(3-hydroxy-5-methoxyphenyl)-5H-chromen-5-yl = 6-{[3,5-dihydroxy-2-(3-hydroxy-5-methoxyphenyl)-5H-chromen-7-yl]oxy}-3,4,5-trihydroxyoxane-2-carboxylic acid (predicted data)
3-(3,4-dihydroxy-5-methoxyphenyl)prop-2-enoic acid = 6-[4-(2-carboxyeth-1-en-1-yl)-2-hydroxy-6-methoxyphenoxy]-3,4,5-trihydroxyoxane-2-carboxylic acid (predicted data)
3-(3,4-dihydroxy-5-methoxyphenyl)prop-2-enoic acid = 6-[5-(2-carboxyeth-1-en-1-yl)-2-hydroxy-3-methoxyphenoxy]-3,4,5-trihydroxyoxane-2-carboxylic acid (predicted data)
3-(3,4-dihydroxy-5-methoxyphenyl)prop-2-enoic acid = 6-{[3-(3,4-dihydroxy-5-methoxyphenyl)prop-2-enoyl]oxy}-3,4,5-trihydroxyoxane-2-carboxylic acid (predicted data)
3-(3,4,5-trihydroxyphenyl)prop-2-enoic acid = 6-[4-(2-carboxyeth-1-en-1-yl)-2,6-dihydroxyphenoxy]-3,4,5-trihydroxyoxane-2-carboxylic acid (predicted data)
3-(3,4,5-trihydroxyphenyl)prop-2-enoic acid = 6-[5-(2-carboxyeth-1-en-1-yl)-2,3-dihydroxyphenoxy]-3,4,5-trihydroxyoxane-2-carboxylic acid (predicted data)
3-(3,4,5-trihydroxyphenyl)prop-2-enoic acid = 3,4,5-trihydroxy-6-{[3-(3,4,5-trihydroxyphenyl)prop-2-enoyl]oxy}oxane-2-carboxylic acid (predicted data)
3-(3-hydroxy-5-methoxyphenyl)prop-2-enoic acid = 6-[3-(2-carboxyeth-1-en-1-yl)-5-methoxyphenoxy]-3,4,5-trihydroxyoxane-2-carboxylic acid (predicted data)
3-(3-hydroxy-5-methoxyphenyl)prop-2-enoic acid = 3,4,5-trihydroxy-6-{[3-(3-hydroxy-5-methoxyphenyl)prop-2-enoyl]oxy}oxane-2-carboxylic acid (predicted data)
5-ethenyl-3-methoxybenzene-1,2-diol = 6-(4-ethenyl-2-hydroxy-6-methoxyphenoxy)-3,4,5-trihydroxyoxane-2-carboxylic acid (predicted data)
5-ethenyl-3-methoxybenzene-1,2-diol = 6-(5-ethenyl-2-hydroxy-3-methoxyphenoxy)-3,4,5-trihydroxyoxane-2-carboxylic acid (predicted data)
3-(3,4-dihydroxy-5-methoxyphenyl)propanoic acid = 6-[4-(2-carboxyethyl)-2-hydroxy-6-methoxyphenoxy]-3,4,5-trihydroxyoxane-2-carboxylic acid (predicted data)
3-(3,4-dihydroxy-5-methoxyphenyl)propanoic acid = 6-[5-(2-carboxyethyl)-2-hydroxy-3-methoxyphenoxy]-3,4,5-trihydroxyoxane-2-carboxylic acid (predicted data)
3-(3,4-dihydroxy-5-methoxyphenyl)propanoic acid = 6-{[3-(3,4-dihydroxy-5-methoxyphenyl)propanoyl]oxy}-3,4,5-trihydroxyoxane-2-carboxylic acid (predicted data)
3-(3,5-dihydroxyphenyl)prop-2-enoic acid = 6-[3-(2-carboxyeth-1-en-1-yl)-5-hydroxyphenoxy]-3,4,5-trihydroxyoxane-2-carboxylic acid (predicted data)
3-(3,5-dihydroxyphenyl)prop-2-enoic acid = 6-{[3-(3,5-dihydroxyphenyl)prop-2-enoyl]oxy}-3,4,5-trihydroxyoxane-2-carboxylic acid (predicted data)
5-ethenylbenzene-1,2,3-triol = 6-(4-ethenyl-2,6-dihydroxyphenoxy)-3,4,5-trihydroxyoxane-2-carboxylic acid (predicted data)
5-ethenylbenzene-1,2,3-triol = 6-(5-ethenyl-2,3-dihydroxyphenoxy)-3,4,5-trihydroxyoxane-2-carboxylic acid (predicted data)
3-(3,4,5-trihydroxyphenyl)propanoic acid = 6-[4-(2-carboxyethyl)-2,6-dihydroxyphenoxy]-3,4,5-trihydroxyoxane-2-carboxylic acid (predicted data)
3-(3,4,5-trihydroxyphenyl)propanoic acid = 6-[5-(2-carboxyethyl)-2,3-dihydroxyphenoxy]-3,4,5-trihydroxyoxane-2-carboxylic acid (predicted data)
3-(3,4,5-trihydroxyphenyl)propanoic acid = 3,4,5-trihydroxy-6-{[3-(3,4,5-trihydroxyphenyl)propanoyl]oxy}oxane-2-carboxylic acid (predicted data)
3-(3-hydroxy-5-methoxyphenyl)propanoic acid = 6-[3-(2-carboxyethyl)-5-methoxyphenoxy]-3,4,5-trihydroxyoxane-2-carboxylic acid (predicted data)
3-(3-hydroxy-5-methoxyphenyl)propanoic acid = 3,4,5-trihydroxy-6-{[3-(3-hydroxy-5-methoxyphenyl)propanoyl]oxy}oxane-2-carboxylic acid (predicted data)
5-ethyl-3-methoxybenzene-1,2-diol = 6-(4-ethyl-2-hydroxy-6-methoxyphenoxy)-3,4,5-trihydroxyoxane-2-carboxylic acid (predicted data)
5-ethyl-3-methoxybenzene-1,2-diol = 6-(5-ethyl-2-hydroxy-3-methoxyphenoxy)-3,4,5-trihydroxyoxane-2-carboxylic acid (predicted data)
3-ethenyl-5-methoxyphenol = 6-(3-ethenyl-5-methoxyphenoxy)-3,4,5-trihydroxyoxane-2-carboxylic acid (predicted data)
alpha-Hydroxyisobutyric acid = 6-(1-carboxy-1-methylethoxy)-3,4,5-trihydroxyoxane-2-carboxylic acid (predicted data)
alpha-Hydroxyisobutyric acid = 3,4,5-trihydroxy-6-[(2-hydroxy-2-methylpropanoyl)oxy]oxane-2-carboxylic acid (predicted data)
(S)-3-Hydroxyisobutyric acid = 6-(2-carboxy-2-methylethoxy)-3,4,5-trihydroxyoxane-2-carboxylic acid (predicted data)
(S)-3-Hydroxyisobutyric acid = 3,4,5-trihydroxy-6-[(3-hydroxy-2-methylpropanoyl)oxy]oxane-2-carboxylic acid (predicted data)
2-(3-methylbut-2-en-1-yl)benzene-1,3-diol = 3,4,5-trihydroxy-6-[3-hydroxy-2-(3-methylbut-2-en-1-yl)phenoxy]oxane-2-carboxylic acid (predicted data)
(3,4,5,6-tetrahydroxyoxan-2-yl)methyl acetate = 6-({2-[(acetyloxy)methyl]-4,5,6-trihydroxyoxan-3-yl}oxy)-3,4,5-trihydroxyoxane-2-carboxylic acid (predicted data)
(3,4,5,6-tetrahydroxyoxan-2-yl)methyl acetate = 6-({6-[(acetyloxy)methyl]-2,4,5-trihydroxyoxan-3-yl}oxy)-3,4,5-trihydroxyoxane-2-carboxylic acid (predicted data)
(3,4,5,6-tetrahydroxyoxan-2-yl)methyl acetate = 6-({2-[(acetyloxy)methyl]-3,5,6-trihydroxyoxan-4-yl}oxy)-3,4,5-trihydroxyoxane-2-carboxylic acid (predicted data)
Pyranodelphinin B = 11-[(6-carboxy-3,4,5-trihydroxyoxan-2-yl)oxy]-3-methyl-6-{[3,4,5-trihydroxy-6-(hydroxymethyl)oxan-2-yl]oxy}-7-(3,4,5-trihydroxyphenyl)-2λ⁴,8-dioxatricyclo[7.3.1.0⁵,¹³]trideca-1,3,5(13),6,9,11-hexaen-2-ylium (predicted data)
1-(2,4,6-trihydroxyphenyl)-3-(3,4,5-trimethoxyphenyl)prop-2-en-1-one = 6-{3,5-dihydroxy-2-[3-(3,4,5-trimethoxyphenyl)prop-2-enoyl]phenoxy}-3,4,5-trihydroxyoxane-2-carboxylic acid (predicted data)
1-(2,4,6-trihydroxyphenyl)-3-(3,4,5-trimethoxyphenyl)prop-2-en-1-one = 6-{3,5-dihydroxy-4-[3-(3,4,5-trimethoxyphenyl)prop-2-enoyl]phenoxy}-3,4,5-trihydroxyoxane-2-carboxylic acid (predicted data)
2-(3,4-dihydroxy-5-methoxyphenyl)-5,7-dihydroxy-4H-chromen-4-one = 3'-Methoxytricetin 7-glucuronide (predicted data)
2-(3,4-dihydroxy-5-methoxyphenyl)-5,7-dihydroxy-4H-chromen-4-one = 6-{[2-(3,4-dihydroxy-5-methoxyphenyl)-7-hydroxy-4-oxo-4H-chromen-5-yl]oxy}-3,4,5-trihydroxyoxane-2-carboxylic acid (predicted data)
2-(3,4-dihydroxy-5-methoxyphenyl)-5,7-dihydroxy-4H-chromen-4-one = 6-[4-(5,7-dihydroxy-4-oxo-4H-chromen-2-yl)-2-hydroxy-6-methoxyphenoxy]-3,4,5-trihydroxyoxane-2-carboxylic acid (predicted data)
2-(3,4-dihydroxy-5-methoxyphenyl)-5,7-dihydroxy-4H-chromen-4-one = 6-[5-(5,7-dihydroxy-4-oxo-4H-chromen-2-yl)-2-hydroxy-3-methoxyphenoxy]-3,4,5-trihydroxyoxane-2-carboxylic acid (predicted data)
2-(3,5-dihydroxy-4-methoxyphenyl)-5,7-dihydroxy-4H-chromen-4-one = 6-{[2-(3,5-dihydroxy-4-methoxyphenyl)-5-hydroxy-4-oxo-4H-chromen-7-yl]oxy}-3,4,5-trihydroxyoxane-2-carboxylic acid (predicted data)
2-(3,5-dihydroxy-4-methoxyphenyl)-5,7-dihydroxy-4H-chromen-4-one = 6-{[2-(3,5-dihydroxy-4-methoxyphenyl)-7-hydroxy-4-oxo-4H-chromen-5-yl]oxy}-3,4,5-trihydroxyoxane-2-carboxylic acid (predicted data)
2-(3,5-dihydroxy-4-methoxyphenyl)-5,7-dihydroxy-4H-chromen-4-one = 6-[5-(5,7-dihydroxy-4-oxo-4H-chromen-2-yl)-3-hydroxy-2-methoxyphenoxy]-3,4,5-trihydroxyoxane-2-carboxylic acid (predicted data)
3-(3,4,5-trimethoxyphenyl)prop-2-enoic acid = 3,4,5-trihydroxy-6-{[3-(3,4,5-trimethoxyphenyl)prop-2-enoyl]oxy}oxane-2-carboxylic acid (predicted data)
1-(2,4,6-trihydroxyphenyl)-3-(3,4,5-trimethoxyphenyl)propan-1-one = 6-{3,5-dihydroxy-2-[3-(3,4,5-trimethoxyphenyl)propanoyl]phenoxy}-3,4,5-trihydroxyoxane-2-carboxylic acid (predicted data)
1-(2,4,6-trihydroxyphenyl)-3-(3,4,5-trimethoxyphenyl)propan-1-one = 6-{3,5-dihydroxy-4-[3-(3,4,5-trimethoxyphenyl)propanoyl]phenoxy}-3,4,5-trihydroxyoxane-2-carboxylic acid (predicted data)
3-(4-hydroxy-3,5-dimethoxyphenyl)-1-(2,4,6-trihydroxyphenyl)prop-2-en-1-one = 6-{3,5-dihydroxy-2-[3-(4-hydroxy-3,5-dimethoxyphenyl)prop-2-enoyl]phenoxy}-3,4,5-trihydroxyoxane-2-carboxylic acid (predicted data)
3-(4-hydroxy-3,5-dimethoxyphenyl)-1-(2,4,6-trihydroxyphenyl)prop-2-en-1-one = 6-{3,5-dihydroxy-4-[3-(4-hydroxy-3,5-dimethoxyphenyl)prop-2-enoyl]phenoxy}-3,4,5-trihydroxyoxane-2-carboxylic acid (predicted data)
3-(4-hydroxy-3,5-dimethoxyphenyl)-1-(2,4,6-trihydroxyphenyl)prop-2-en-1-one = 6-{2,6-dimethoxy-4-[3-oxo-3-(2,4,6-trihydroxyphenyl)prop-1-en-1-yl]phenoxy}-3,4,5-trihydroxyoxane-2-carboxylic acid (predicted data)
2-(3,4-dihydroxy-5-methoxyphenyl)-5,7-dihydroxy-3,4-dihydro-2H-1-benzopyran-4-one = 6-{[2-(3,4-dihydroxy-5-methoxyphenyl)-5-hydroxy-4-oxo-3,4-dihydro-2H-1-benzopyran-7-yl]oxy}-3,4,5-trihydroxyoxane-2-carboxylic acid (predicted data)
2-(3,4-dihydroxy-5-methoxyphenyl)-5,7-dihydroxy-3,4-dihydro-2H-1-benzopyran-4-one = 6-{[2-(3,4-dihydroxy-5-methoxyphenyl)-7-hydroxy-4-oxo-3,4-dihydro-2H-1-benzopyran-5-yl]oxy}-3,4,5-trihydroxyoxane-2-carboxylic acid (predicted data)
2-(3,4-dihydroxy-5-methoxyphenyl)-5,7-dihydroxy-3,4-dihydro-2H-1-benzopyran-4-one = 6-[4-(5,7-dihydroxy-4-oxo-3,4-dihydro-2H-1-benzopyran-2-yl)-2-hydroxy-6-methoxyphenoxy]-3,4,5-trihydroxyoxane-2-carboxylic acid (predicted data)
2-(3,4-dihydroxy-5-methoxyphenyl)-5,7-dihydroxy-3,4-dihydro-2H-1-benzopyran-4-one = 6-[5-(5,7-dihydroxy-4-oxo-3,4-dihydro-2H-1-benzopyran-2-yl)-2-hydroxy-3-methoxyphenoxy]-3,4,5-trihydroxyoxane-2-carboxylic acid (predicted data)
Tricetin = 3,4,5-trihydroxy-6-{[5-hydroxy-4-oxo-2-(3,4,5-trihydroxyphenyl)-4H-chromen-7-yl]oxy}oxane-2-carboxylic acid (predicted data)
Tricetin = 3,4,5-trihydroxy-6-{[7-hydroxy-4-oxo-2-(3,4,5-trihydroxyphenyl)-4H-chromen-5-yl]oxy}oxane-2-carboxylic acid (predicted data)
Tricetin = 6-[4-(5,7-dihydroxy-4-oxo-4H-chromen-2-yl)-2,6-dihydroxyphenoxy]-3,4,5-trihydroxyoxane-2-carboxylic acid (predicted data)
Tricetin = 6-[5-(5,7-dihydroxy-4-oxo-4H-chromen-2-yl)-2,3-dihydroxyphenoxy]-3,4,5-trihydroxyoxane-2-carboxylic acid (predicted data)
5,7-dihydroxy-2-(3-hydroxy-5-methoxyphenyl)-4H-chromen-4-one = 3,4,5-trihydroxy-6-{[5-hydroxy-2-(3-hydroxy-5-methoxyphenyl)-4-oxo-4H-chromen-7-yl]oxy}oxane-2-carboxylic acid (predicted data)
5,7-dihydroxy-2-(3-hydroxy-5-methoxyphenyl)-4H-chromen-4-one = 3,4,5-trihydroxy-6-{[7-hydroxy-2-(3-hydroxy-5-methoxyphenyl)-4-oxo-4H-chromen-5-yl]oxy}oxane-2-carboxylic acid (predicted data)
5,7-dihydroxy-2-(3-hydroxy-5-methoxyphenyl)-4H-chromen-4-one = 6-[3-(5,7-dihydroxy-4-oxo-4H-chromen-2-yl)-5-methoxyphenoxy]-3,4,5-trihydroxyoxane-2-carboxylic acid (predicted data)
3-(3-hydroxy-4,5-dimethoxyphenyl)-1-(2,4,6-trihydroxyphenyl)prop-2-en-1-one = 6-{3,5-dihydroxy-2-[3-(3-hydroxy-4,5-dimethoxyphenyl)prop-2-enoyl]phenoxy}-3,4,5-trihydroxyoxane-2-carboxylic acid (predicted data)
3-(3-hydroxy-4,5-dimethoxyphenyl)-1-(2,4,6-trihydroxyphenyl)prop-2-en-1-one = 6-{3,5-dihydroxy-4-[3-(3-hydroxy-4,5-dimethoxyphenyl)prop-2-enoyl]phenoxy}-3,4,5-trihydroxyoxane-2-carboxylic acid (predicted data)
3-(3-hydroxy-4,5-dimethoxyphenyl)-1-(2,4,6-trihydroxyphenyl)prop-2-en-1-one = 6-{2,3-dimethoxy-5-[3-oxo-3-(2,4,6-trihydroxyphenyl)prop-1-en-1-yl]phenoxy}-3,4,5-trihydroxyoxane-2-carboxylic acid (predicted data)
2-(3,5-dihydroxy-4-methoxyphenyl)-5,7-dihydroxy-3,4-dihydro-2H-1-benzopyran-4-one = 6-{[2-(3,5-dihydroxy-4-methoxyphenyl)-5-hydroxy-4-oxo-3,4-dihydro-2H-1-benzopyran-7-yl]oxy}-3,4,5-trihydroxyoxane-2-carboxylic acid (predicted data)
2-(3,5-dihydroxy-4-methoxyphenyl)-5,7-dihydroxy-3,4-dihydro-2H-1-benzopyran-4-one = 6-{[2-(3,5-dihydroxy-4-methoxyphenyl)-7-hydroxy-4-oxo-3,4-dihydro-2H-1-benzopyran-5-yl]oxy}-3,4,5-trihydroxyoxane-2-carboxylic acid (predicted data)
2-(3,5-dihydroxy-4-methoxyphenyl)-5,7-dihydroxy-3,4-dihydro-2H-1-benzopyran-4-one = 6-[5-(5,7-dihydroxy-4-oxo-3,4-dihydro-2H-1-benzopyran-2-yl)-3-hydroxy-2-methoxyphenoxy]-3,4,5-trihydroxyoxane-2-carboxylic acid (predicted data)
3,4-Dihydroxyphenyllactic acid methyl ester = 3,4,5-trihydroxy-6-[2-hydroxy-4-(2-hydroxy-3-methoxy-3-oxopropyl)phenoxy]oxane-2-carboxylic acid (predicted data)
3,4-Dihydroxyphenyllactic acid methyl ester = 3,4,5-trihydroxy-6-[2-hydroxy-5-(2-hydroxy-3-methoxy-3-oxopropyl)phenoxy]oxane-2-carboxylic acid (predicted data)
4-{hydroxy[(3,4,5,6-tetrahydroxyoxan-2-yl)methoxy]methylidene}cyclohexa-2,5-dien-1-one = 3,4,5-trihydroxy-6-[(2,4,5-trihydroxy-6-{[hydroxy(4-oxocyclohexa-2,5-dien-1-ylidene)methoxy]methyl}oxan-3-yl)oxy]oxane-2-carboxylic acid (predicted data)
4-{hydroxy[(3,4,5,6-tetrahydroxyoxan-2-yl)methoxy]methylidene}cyclohexa-2,5-dien-1-one = 3,4,5-trihydroxy-6-[(2,3,5-trihydroxy-6-{[hydroxy(4-oxocyclohexa-2,5-dien-1-ylidene)methoxy]methyl}oxan-4-yl)oxy]oxane-2-carboxylic acid (predicted data)
4-{hydroxy[(3,4,5,6-tetrahydroxyoxan-2-yl)methoxy]methylidene}cyclohexa-2,5-dien-1-one = 3,4,5-trihydroxy-6-[(4,5,6-trihydroxy-2-{[hydroxy(4-oxocyclohexa-2,5-dien-1-ylidene)methoxy]methyl}oxan-3-yl)oxy]oxane-2-carboxylic acid (predicted data)
Myricetin 3-(6-acetylgalactoside) = 6-{5-[3-({6-[(acetyloxy)methyl]-3,4,5-trihydroxyoxan-2-yl}oxy)-5,7-dihydroxy-4-oxo-4H-chromen-2-yl]-2,3-dihydroxyphenoxy}-3,4,5-trihydroxyoxane-2-carboxylic acid (predicted data)
Myricetin 3-(6-acetylgalactoside) = 6-{4-[3-({6-[(acetyloxy)methyl]-3,4,5-trihydroxyoxan-2-yl}oxy)-5,7-dihydroxy-4-oxo-4H-chromen-2-yl]-2,6-dihydroxyphenoxy}-3,4,5-trihydroxyoxane-2-carboxylic acid (predicted data)
Myricetin 3-(6-acetylgalactoside) = 6-{[3-({6-[(acetyloxy)methyl]-3,4,5-trihydroxyoxan-2-yl}oxy)-7-hydroxy-4-oxo-2-(3,4,5-trihydroxyphenyl)-4H-chromen-5-yl]oxy}-3,4,5-trihydroxyoxane-2-carboxylic acid (predicted data)
Myricetin 3-(6-acetylgalactoside) = 6-{[3-({6-[(acetyloxy)methyl]-3,4,5-trihydroxyoxan-2-yl}oxy)-5-hydroxy-4-oxo-2-(3,4,5-trihydroxyphenyl)-4H-chromen-7-yl]oxy}-3,4,5-trihydroxyoxane-2-carboxylic acid (predicted data)
6''-Acetylapiin = 6-{4-[7-({6-[(acetyloxy)methyl]-3-{[3,4-dihydroxy-4-(hydroxymethyl)oxolan-2-yl]oxy}-4,5-dihydroxyoxan-2-yl}oxy)-5-hydroxy-4-oxo-4H-chromen-2-yl]phenoxy}-3,4,5-trihydroxyoxane-2-carboxylic acid (predicted data)
6''-Acetylapiin = 6-{[7-({6-[(acetyloxy)methyl]-3-{[3,4-dihydroxy-4-(hydroxymethyl)oxolan-2-yl]oxy}-4,5-dihydroxyoxan-2-yl}oxy)-2-(4-hydroxyphenyl)-4-oxo-4H-chromen-5-yl]oxy}-3,4,5-trihydroxyoxane-2-carboxylic acid (predicted data)
Kaempferol 3-(6-acetylgalactoside) = 6-{4-[3-({6-[(acetyloxy)methyl]-3,4,5-trihydroxyoxan-2-yl}oxy)-5,7-dihydroxy-4-oxo-4H-chromen-2-yl]phenoxy}-3,4,5-trihydroxyoxane-2-carboxylic acid (predicted data)
Kaempferol 3-(6-acetylgalactoside) = 6-{[3-({6-[(acetyloxy)methyl]-3,4,5-trihydroxyoxan-2-yl}oxy)-7-hydroxy-2-(4-hydroxyphenyl)-4-oxo-4H-chromen-5-yl]oxy}-3,4,5-trihydroxyoxane-2-carboxylic acid (predicted data)
Kaempferol 3-(6-acetylgalactoside) = 6-{[3-({6-[(acetyloxy)methyl]-3,4,5-trihydroxyoxan-2-yl}oxy)-5-hydroxy-2-(4-hydroxyphenyl)-4-oxo-4H-chromen-7-yl]oxy}-3,4,5-trihydroxyoxane-2-carboxylic acid (predicted data)
Glicophenone = 6-(4-{2-[4,6-dihydroxy-2-methoxy-3-(3-methylbut-2-en-1-yl)phenyl]acetyl}-3-hydroxyphenoxy)-3,4,5-trihydroxyoxane-2-carboxylic acid (predicted data)
Glicophenone = 6-(2-{2-[4,6-dihydroxy-2-methoxy-3-(3-methylbut-2-en-1-yl)phenyl]acetyl}-5-hydroxyphenoxy)-3,4,5-trihydroxyoxane-2-carboxylic acid (predicted data)
Glicophenone = 6-{2-[2-(2,4-dihydroxyphenyl)-2-oxoethyl]-5-hydroxy-3-methoxy-4-(3-methylbut-2-en-1-yl)phenoxy}-3,4,5-trihydroxyoxane-2-carboxylic acid (predicted data)
Glicophenone = 6-{4-[2-(2,4-dihydroxyphenyl)-2-oxoethyl]-5-hydroxy-3-methoxy-2-(3-methylbut-2-en-1-yl)phenoxy}-3,4,5-trihydroxyoxane-2-carboxylic acid (predicted data)
2-[4,6-dihydroxy-2-methoxy-3-(3-methylbut-2-en-1-yl)phenyl]acetic acid = 6-[2-(carboxymethyl)-5-hydroxy-3-methoxy-4-(3-methylbut-2-en-1-yl)phenoxy]-3,4,5-trihydroxyoxane-2-carboxylic acid (predicted data)
2-[4,6-dihydroxy-2-methoxy-3-(3-methylbut-2-en-1-yl)phenyl]acetic acid = 6-[4-(carboxymethyl)-5-hydroxy-3-methoxy-2-(3-methylbut-2-en-1-yl)phenoxy]-3,4,5-trihydroxyoxane-2-carboxylic acid (predicted data)
2-[4,6-dihydroxy-2-methoxy-3-(3-methylbut-2-en-1-yl)phenyl]acetic acid = 6-({2-[4,6-dihydroxy-2-methoxy-3-(3-methylbut-2-en-1-yl)phenyl]acetyl}oxy)-3,4,5-trihydroxyoxane-2-carboxylic acid (predicted data)
2-[4,6-dihydroxy-3-(4-hydroxy-3-methylbut-2-en-1-yl)-2-methoxyphenyl]acetic acid = 6-[2-(carboxymethyl)-5-hydroxy-4-(4-hydroxy-3-methylbut-2-en-1-yl)-3-methoxyphenoxy]-3,4,5-trihydroxyoxane-2-carboxylic acid (predicted data)
2-[4,6-dihydroxy-3-(4-hydroxy-3-methylbut-2-en-1-yl)-2-methoxyphenyl]acetic acid = 6-[4-(carboxymethyl)-5-hydroxy-2-(4-hydroxy-3-methylbut-2-en-1-yl)-3-methoxyphenoxy]-3,4,5-trihydroxyoxane-2-carboxylic acid (predicted data)
2-[4,6-dihydroxy-3-(4-hydroxy-3-methylbut-2-en-1-yl)-2-methoxyphenyl]acetic acid = 6-({2-[4,6-dihydroxy-3-(4-hydroxy-3-methylbut-2-en-1-yl)-2-methoxyphenyl]acetyl}oxy)-3,4,5-trihydroxyoxane-2-carboxylic acid (predicted data)
2-[2,4,6-trihydroxy-3-(3-methylbut-2-en-1-yl)phenyl]acetic acid = 6-[2-(carboxymethyl)-3,5-dihydroxy-4-(3-methylbut-2-en-1-yl)phenoxy]-3,4,5-trihydroxyoxane-2-carboxylic acid (predicted data)
2-[2,4,6-trihydroxy-3-(3-methylbut-2-en-1-yl)phenyl]acetic acid = 6-[4-(carboxymethyl)-3,5-dihydroxy-2-(3-methylbut-2-en-1-yl)phenoxy]-3,4,5-trihydroxyoxane-2-carboxylic acid (predicted data)
2-[2,4,6-trihydroxy-3-(3-methylbut-2-en-1-yl)phenyl]acetic acid = 6-[2-(carboxymethyl)-3,5-dihydroxy-6-(3-methylbut-2-en-1-yl)phenoxy]-3,4,5-trihydroxyoxane-2-carboxylic acid (predicted data)
2-[2,4,6-trihydroxy-3-(3-methylbut-2-en-1-yl)phenyl]acetic acid = 3,4,5-trihydroxy-6-({2-[2,4,6-trihydroxy-3-(3-methylbut-2-en-1-yl)phenyl]acetyl}oxy)oxane-2-carboxylic acid (predicted data)
2-[2,3,4-trihydroxy-6-methoxy-5-(3-methylbut-2-en-1-yl)phenyl]acetic acid = 6-[3-(carboxymethyl)-2,6-dihydroxy-4-methoxy-5-(3-methylbut-2-en-1-yl)phenoxy]-3,4,5-trihydroxyoxane-2-carboxylic acid (predicted data)
2-[2,3,4-trihydroxy-6-methoxy-5-(3-methylbut-2-en-1-yl)phenyl]acetic acid = 6-[2-(carboxymethyl)-5,6-dihydroxy-3-methoxy-4-(3-methylbut-2-en-1-yl)phenoxy]-3,4,5-trihydroxyoxane-2-carboxylic acid (predicted data)
2-[2,3,4-trihydroxy-6-methoxy-5-(3-methylbut-2-en-1-yl)phenyl]acetic acid = 6-[4-(carboxymethyl)-2,3-dihydroxy-5-methoxy-6-(3-methylbut-2-en-1-yl)phenoxy]-3,4,5-trihydroxyoxane-2-carboxylic acid (predicted data)
2-[2,3,4-trihydroxy-6-methoxy-5-(3-methylbut-2-en-1-yl)phenyl]acetic acid = 3,4,5-trihydroxy-6-({2-[2,3,4-trihydroxy-6-methoxy-5-(3-methylbut-2-en-1-yl)phenyl]acetyl}oxy)oxane-2-carboxylic acid (predicted data)
2-{3-[(3,3-dimethyloxiran-2-yl)methyl]-4,6-dihydroxy-2-methoxyphenyl}acetic acid = 6-[2-(carboxymethyl)-4-[(3,3-dimethyloxiran-2-yl)methyl]-5-hydroxy-3-methoxyphenoxy]-3,4,5-trihydroxyoxane-2-carboxylic acid (predicted data)
2-{3-[(3,3-dimethyloxiran-2-yl)methyl]-4,6-dihydroxy-2-methoxyphenyl}acetic acid = 6-[4-(carboxymethyl)-2-[(3,3-dimethyloxiran-2-yl)methyl]-5-hydroxy-3-methoxyphenoxy]-3,4,5-trihydroxyoxane-2-carboxylic acid (predicted data)
2-{3-[(3,3-dimethyloxiran-2-yl)methyl]-4,6-dihydroxy-2-methoxyphenyl}acetic acid = 6-[(2-{3-[(3,3-dimethyloxiran-2-yl)methyl]-4,6-dihydroxy-2-methoxyphenyl}acetyl)oxy]-3,4,5-trihydroxyoxane-2-carboxylic acid (predicted data)
2-[4,6-dihydroxy-2-methoxy-3-(3-methylbut-2-en-1-yl)phenyl]-2-hydroxyacetic acid = 6-{2-[carboxy(hydroxy)methyl]-5-hydroxy-3-methoxy-4-(3-methylbut-2-en-1-yl)phenoxy}-3,4,5-trihydroxyoxane-2-carboxylic acid (predicted data)
2-[4,6-dihydroxy-2-methoxy-3-(3-methylbut-2-en-1-yl)phenyl]-2-hydroxyacetic acid = 6-{4-[carboxy(hydroxy)methyl]-5-hydroxy-3-methoxy-2-(3-methylbut-2-en-1-yl)phenoxy}-3,4,5-trihydroxyoxane-2-carboxylic acid (predicted data)
2-[4,6-dihydroxy-2-methoxy-3-(3-methylbut-2-en-1-yl)phenyl]-2-hydroxyacetic acid = 6-({2-[4,6-dihydroxy-2-methoxy-3-(3-methylbut-2-en-1-yl)phenyl]-2-hydroxyacetyl}oxy)-3,4,5-trihydroxyoxane-2-carboxylic acid (predicted data)